# Cardiolipin Biosynthesis CL(i-14:0/i-16:0/i-22:0/i-22:0) (SMP0063259, PW064218)

Organism: Homo sapiens
Category: Disease

## Description
Cardiolipin (CL) is an important component of the inner mitochondrial membrane where it constitutes about 20% of the total lipid composition. It is essential for the optimal function of numerous enzymes that are involved in mitochondrial energy metabolism. (Wikipedia) Cardiolipin biosynthesis occurs mainly in the mitochondria, but there also exists an alternative synthesis route for CDP-diacylglycerol that takes place in the endoplasmic reticulum. This second route may supplement this pathway. All membrane-localized enzymes are coloured dark green in the image. First, dihydroxyacetone phosphate (or glycerone phosphate) from glycolysis is used by the cytosolic enzyme glycerol-3-phosphate dehydrogenase [NAD(+)] to synthesize sn-glycerol 3-phosphate. Second, the mitochondrial outer membrane enzyme glycerol-3-phosphate acyltransferase esterifies an acyl-group to the sn-1 position of sn-glycerol 3-phosphate to form 1-acyl-sn-glycerol 3-phosphate (lysophosphatidic acid or LPA). Third, the enzyme 1-acyl-sn-glycerol-3-phosphate acyltransferase converts LPA into phosphatidic acid (PA or 1,2-diacyl-sn-glycerol 3-phosphate) by esterifying an acyl-group to the sn-2 position of the glycerol backbone. PA is then transferred to the inner mitochondrial membrane to continue cardiolipin synthesis. Fourth, magnesium-dependent phosphatidate cytidylyltransferase catalyzes the conversion of PA into CDP-diacylglycerol. Fifth, CDP-diacylglycerol--glycerol-3-phosphate 3-phosphatidyltransferase synthesizes phosphatidylglycerophosphate (PGP). Sixth, phosphatidylglycerophosphatase and protein-tyrosine phosphatase dephosphorylates PGP to form phosphatidylglycerol (PG). Last, cardiolipin synthase catalyzes the synthesis of cardiolipin by transferring a phosphatidyl group from a second CDP-diacylglycerol to PG. It requires a divalent metal cation cofactor. Newly synthesized cardiolipins undergo remodeling, a process carried out by the enzyme tafazzin. A mutated tafazzin gene disrupts this post-synthetic remodeling and causes Barth syndrome (BTHS), an X-linked human disease (PMID: 16973164). BTHS patients seem to lack acyl specificity and consequently, many potential cardiolipin species can exist (PMID: 16226238).

## Proteins
Phosphatidate cytidylyltransferase 2 (CDS2, O95674); Cardiolipin synthase (CRLS1, Q9UJA2); CDP-diacylglycerol--glycerol-3-phosphate 3-phosphatidyltransferase, mitochondrial (PGS1, Q32NB8); Glycerol-3-phosphate acyltransferase 1, mitochondrial (GPAM, Q9HCL2); Glycerol-3-phosphate dehydrogenase [NAD(+)], cytoplasmic (GPD1, P21695); Phosphatidylglycerophosphatase and protein-tyrosine phosphatase 1 (PTPMT1, Q8WUK0); 1-acyl-sn-glycerol-3-phosphate acyltransferase epsilon (AGPAT5, Q9NUQ2)

## Metabolites
CDP-DG(i-14:0/i-16:0); CDP-DG(i-22:0/i-22:0); CL(i-14:0/i-16:0/i-22:0/i-22:0); Coenzyme A; Cytidine monophosphate; Cytidine triphosphate; Dihydroxyacetone phosphate; Glycerol 3-phosphate; Hydrogen Ion; Isohexadecanoyl-CoA; Isotetradecanoyl-CoA; LPA(i-14:0/0:0); NAD; NADH; PA(i-14:0/i-16:0); PG(i-14:0/i-16:0); PGP(i-14:0/i-16:0); Phosphate; Pyrophosphate; Water

## Steps
1. NADH + Dihydroxyacetone phosphate + Hydrogen Ion => NAD + Glycerol 3-phosphate; catalyst: Glycerol-3-phosphate dehydrogenase [NAD(+)], cytoplasmic (GPD1)
2. Isotetradecanoyl-CoA + Glycerol 3-phosphate => Coenzyme A + LPA(i-14:0/0:0); catalyst: Glycerol-3-phosphate acyltransferase 1, mitochondrial (GPAM)
3. LPA(i-14:0/0:0) + Isohexadecanoyl-CoA => Coenzyme A + PA(i-14:0/i-16:0); catalyst: 1-acyl-sn-glycerol-3-phosphate acyltransferase epsilon (AGPAT5)
4. Cytidine triphosphate + PA(i-14:0/i-16:0) => CDP-DG(i-14:0/i-16:0) + Pyrophosphate; catalyst: Phosphatidate cytidylyltransferase 2 (CDS2); EC 2.7.7.41
5. CDP-DG(i-14:0/i-16:0) + Glycerol 3-phosphate => Cytidine monophosphate + PGP(i-14:0/i-16:0); catalyst: CDP-diacylglycerol--glycerol-3-phosphate 3-phosphatidyltransferase, mitochondrial (PGS1); EC 2.7.8.5
6. Water + PGP(i-14:0/i-16:0) => PG(i-14:0/i-16:0) + Phosphate; catalyst: Phosphatidylglycerophosphatase and protein-tyrosine phosphatase 1 (PTPMT1)
7. PG(i-14:0/i-16:0) + CDP-DG(i-22:0/i-22:0) => Cytidine monophosphate + CL(i-14:0/i-16:0/i-22:0/i-22:0); catalyst: Cardiolipin synthase (CRLS1)

## Linked pathways
Glycolysis via Dihydroxyacetone phosphate

## References
PMID 16678169, PMID 21173190, PMID 22409430, PMID 18238778, PMID 16460752, PMID 24549054, PMID 7772607, PMID 14702039, PMID 17974005